One subsystem of Genome-scale model of Yarrowia lipolytica W29 (yhong075-sketch/iyali26_gem), a genome-scale metabolic model of Yarrowia lipolytica: 24 reactions and 13 genes.

- pyruvate + 2-oxobutanoate => (S)-2-acetyl-2-hydroxybutanoate + CO2 in the mitochondria. 2-aceto-2-hydroxybutanoate synthase (EC 2.2.1.6), encoded by YALI1_C00293g [YALI1C00293g] or (YALI1_C13355g [YALI1C13355g] and YALI1_C00293g [YALI1C00293g]).
- H+_p+1 + (S)-2-acetyl-2-hydroxybutanoate + NADPH => NADP(+)_C21H28N7O17P3 + (2R,3R)-2,3-dihydroxy-3-methylpentanoate in the mitochondria. ketol-acid reductoisomerase (2-aceto-2-hydroxybutanoate) (EC 1.1.1.86), encoded by YALI1_D03952g [YALI1D03952g].
- (2R,3R)-2,3-dihydroxy-3-methylpentanoate => H2O + (S)-3-methyl-2-oxopentanoate + H+_p+1 in the mitochondria. dihydroxy-acid dehydratase (2,3-dihydroxy-3-methylpentanoate) (EC 4.2.1.9), encoded by YALI1_C32276g [YALI1C32276g].
- 2-oxoglutarate + L-isoleucine <=> L-glutamate + (S)-3-methyl-2-oxopentanoate + H+_p+1 in the mitochondria. isoleucine transaminase (EC 2.6.1.42), encoded by COBRAProtein36 [YALI1D01431g].
- 2-oxoglutarate + L-leucine <=> L-glutamate + 4-methyl-2-oxopentanoate in the mitochondria. leucine transaminase (EC 2.6.1.42, 2.6.1.1, 2.6.1.57, 2.6.1.67, 2.6.1.88, 2.6.1.6), encoded by COBRAProtein36 [YALI1D01431g].
- 2-oxoglutarate + L-valine <=> L-glutamate + 3-methyl-2-oxobutanoate in the mitochondria. valine transaminase, mitochondiral (EC 2.6.1.42, 2.6.1.6), encoded by COBRAProtein36 [YALI1D01431g].
- H2O + 3-methyl-2-oxobutanoate + acetyl-CoA => 2-isopropylmalate + CoA in the mitochondria. 2-isopropylmalate synthase (EC 2.3.3.13), encoded by YALI1_B09592g [YALI1B09592g].
- (2S)-2-isopropyl-3-oxosuccinate => CO2 + 4-methyl-2-oxopentanoate in the mitochondria. 2-oxo-4-methyl-3-carboxypentanoate decarboxylation (EC 1.1.1.85), encoded by COBRAProtein36 [YALI1D01431g].
- (2R,3S)-3-isopropylmalate <=> H2O + 2-isopropylmaleic acid + 2 H+_p+1 in the cytoplasm. 3-isopropylmalate dehydratase (EC 4.2.1.33), encoded by YALI1_B02345g [YALI1B02345g].
- H2O + 2-isopropylmaleic acid + 2 H+_p+1 <=> 2-isopropylmalate in the cytoplasm. 2-isopropylmalate hydratase (EC 4.2.1.33), encoded by YALI1_B02345g [YALI1B02345g].
- (2R,3S)-3-isopropylmalate + NAD => (2S)-2-isopropyl-3-oxosuccinate + NADH in the cytoplasm. 3-isopropylmalate dehydrogenase (EC 1.1.1.85), encoded by COBRAProtein47 [YALI1C00464g].
- (2S)-2-isopropyl-3-oxosuccinate => 4-methyl-2-oxopentanoate + CO2 in the cytoplasm. 2-oxo-4-methyl-3-carboxypentanoate decarboxylation (EC 1.1.1.85), encoded by COBRAProtein36 [YALI1D01431g]. Closed in the default model.
- 2 pyruvate => H+_p+1 + CO2 + 2-acetyllactic acid in the mitochondria. acetolactate synthase (EC 1.1.1.86, 2.2.1.6), encoded by YALI1_C00293g [YALI1C00293g] or (YALI1_C13355g [YALI1C13355g] and YALI1_C00293g [YALI1C00293g]).
- (R)-2,3-dihydroxy-3-methylbutanoate => H2O + 3-methyl-2-oxobutanoate in the mitochondria. dihydroxy-acid dehydratase (2,3-dihydroxy-3-methylbutanoate) (EC 4.2.1.9), encoded by YALI1_C32276g [YALI1C32276g].
- 2-oxoglutarate + L-isoleucine => L-glutamate + (S)-3-methyl-2-oxopentanoate + H+_p+1 in the cytoplasm. isoleucine transaminase (EC 2.6.1.42), encoded by COBRAProtein36 [YALI1D01431g]. Closed in the default model.
- ATP + L-isoleucine + tRNA(Ile) => AMP + diphosphate + Ile-tRNA(Ile) in the cytoplasm. isoleucyl-tRNA synthetase (EC 6.1.1.5), encoded by COBRAProtein454 [YALI1A00309g].
- ATP + L-isoleucine + tRNA(Ile), mitchondrial => AMP + diphosphate + Ile-tRNA(Ile) in the mitochondria. isoleucyl-tRNA synthetase (EC 6.1.1.5), encoded by YALI1_C15180g [YALI1C15180g].
- 2-oxoglutarate + L-leucine => L-glutamate + 4-methyl-2-oxopentanoate in the cytoplasm. leucine transaminase (EC 2.6.1.42, 2.6.1.1, 2.6.1.57, 2.6.1.67, 2.6.1.88, 2.6.1.6), encoded by COBRAProtein36 [YALI1D01431g]. Closed in the default model.
- ATP + L-leucine + tRNA(Leu) => AMP + diphosphate + Leu-tRNA(Leu) in the cytoplasm. leucyl-tRNA synthetase (EC 6.1.1.4), encoded by COBRAProtein475 [YALI1E29319g].
- ATP + L-leucine + tRNA(Leu), mitchondrial => AMP + diphosphate + Leu-tRNA(Leu) in the mitochondria. leucyl-tRNA synthetase (EC 6.1.1.4), encoded by YALI1_F03527g [YALI1F03527g].
- 2-oxoglutarate + L-valine => L-glutamate + 3-methyl-2-oxobutanoate in the cytoplasm. valine transaminase (EC 2.6.1.42, 2.6.1.6), encoded by COBRAProtein36 [YALI1D01431g]. Closed in the default model.
- H2O + 3-methyl-2-oxobutanoate + acetyl-CoA => 2-isopropylmalate + CoA in the cytoplasm. 2-isopropylmalate synthase (EC 2.3.3.13), encoded by YALI1_B09592g [YALI1B09592g].
- ATP + L-valine + tRNA(Val) => AMP + diphosphate + Val-tRNA(Val) in the cytoplasm. valyl-tRNA synthetase (EC 6.1.1.9), encoded by YALI1_F26873g [YALI1F26873g].
- ATP + L-valine + tRNA(Val), mitchondrial => AMP + diphosphate + Val-tRNA(Val) in the mitochondria. valyl-tRNA synthetase (EC 6.1.1.9), encoded by YALI1_F26873g [YALI1F26873g].

Subsystem: Valine, leucine and isoleucine biosynthesis